# Cardiolipin Biosynthesis CL(i-12:0/i-20:0/i-24:0/i-15:0) (SMP0053962, PW054870)

Organism: Homo sapiens
Category: Disease

## Reactions
1. NADH + Dihydroxyacetone phosphate + Hydrogen Ion => NAD + Glycerol 3-phosphate; catalysed by Glycerol-3-phosphate dehydrogenase [NAD(+)], cytoplasmic (GPD1)
2. Isododecanoyl-CoA + Glycerol 3-phosphate => Coenzyme A + LPA(i-12:0/0:0); catalysed by Glycerol-3-phosphate acyltransferase 1, mitochondrial (GPAM)
3. LPA(i-12:0/0:0) + Isoeicosanoyl-CoA => Coenzyme A + PA(i-12:0/i-20:0); catalysed by 1-acyl-sn-glycerol-3-phosphate acyltransferase epsilon (AGPAT5)
4. Cytidine triphosphate + PA(i-12:0/i-20:0) => CDP-DG(i-12:0/i-20:0) + Pyrophosphate; catalysed by Phosphatidate cytidylyltransferase 2 (CDS2); EC 2.7.7.41
5. CDP-DG(i-12:0/i-20:0) + Glycerol 3-phosphate => Cytidine monophosphate + PGP(i-12:0/i-20:0); catalysed by CDP-diacylglycerol--glycerol-3-phosphate 3-phosphatidyltransferase, mitochondrial (PGS1); EC 2.7.8.5
6. Water + PGP(i-12:0/i-20:0) => Phosphate + PG(i-12:0/i-20:0); catalysed by Phosphatidylglycerophosphatase and protein-tyrosine phosphatase 1 (PTPMT1)
7. PG(i-12:0/i-20:0) + CDP-DG(i-24:0/i-15:0) => CL(i-12:0/i-20:0/i-24:0/i-15:0) + Cytidine monophosphate; catalysed by Cardiolipin synthase (CRLS1)

## Linked pathways
Glycolysis via Dihydroxyacetone phosphate

## Proteins
Phosphatidate cytidylyltransferase 2 (CDS2, O95674); Cardiolipin synthase (CRLS1, Q9UJA2); CDP-diacylglycerol--glycerol-3-phosphate 3-phosphatidyltransferase, mitochondrial (PGS1, Q32NB8); Glycerol-3-phosphate acyltransferase 1, mitochondrial (GPAM, Q9HCL2); Glycerol-3-phosphate dehydrogenase [NAD(+)], cytoplasmic (GPD1, P21695); Phosphatidylglycerophosphatase and protein-tyrosine phosphatase 1 (PTPMT1, Q8WUK0); 1-acyl-sn-glycerol-3-phosphate acyltransferase epsilon (AGPAT5, Q9NUQ2)

## Metabolites
CDP-DG(i-12:0/i-20:0); CDP-DG(i-24:0/i-15:0); CL(i-12:0/i-20:0/i-24:0/i-15:0); Coenzyme A; Cytidine monophosphate; Cytidine triphosphate; Dihydroxyacetone phosphate; Glycerol 3-phosphate; Hydrogen Ion; Isododecanoyl-CoA; Isoeicosanoyl-CoA; LPA(i-12:0/0:0); NAD; NADH; PA(i-12:0/i-20:0); PG(i-12:0/i-20:0); PGP(i-12:0/i-20:0); Phosphate; Pyrophosphate; Water

## Description
Cardiolipin (CL) is an important component of the inner mitochondrial membrane where it constitutes about 20% of the total lipid composition. It is essential for the optimal function of numerous enzymes that are involved in mitochondrial energy metabolism. (Wikipedia) Cardiolipin biosynthesis occurs mainly in the mitochondria, but there also exists an alternative synthesis route for CDP-diacylglycerol that takes place in the endoplasmic reticulum. This second route may supplement this pathway. All membrane-localized enzymes are coloured dark green in the image. First, dihydroxyacetone phosphate (or glycerone phosphate) from glycolysis is used by the cytosolic enzyme glycerol-3-phosphate dehydrogenase [NAD(+)] to synthesize sn-glycerol 3-phosphate. Second, the mitochondrial outer membrane enzyme glycerol-3-phosphate acyltransferase esterifies an acyl-group to the sn-1 position of sn-glycerol 3-phosphate to form 1-acyl-sn-glycerol 3-phosphate (lysophosphatidic acid or LPA). Third, the enzyme 1-acyl-sn-glycerol-3-phosphate acyltransferase converts LPA into phosphatidic acid (PA or 1,2-diacyl-sn-glycerol 3-phosphate) by esterifying an acyl-group to the sn-2 position of the glycerol backbone. PA is then transferred to the inner mitochondrial membrane to continue cardiolipin synthesis. Fourth, magnesium-dependent phosphatidate cytidylyltransferase catalyzes the conversion of PA into CDP-diacylglycerol. Fifth, CDP-diacylglycerol--glycerol-3-phosphate 3-phosphatidyltransferase synthesizes phosphatidylglycerophosphate (PGP). Sixth, phosphatidylglycerophosphatase and protein-tyrosine phosphatase dephosphorylates PGP to form phosphatidylglycerol (PG). Last, cardiolipin synthase catalyzes the synthesis of cardiolipin by transferring a phosphatidyl group from a second CDP-diacylglycerol to PG. It requires a divalent metal cation cofactor. Newly synthesized cardiolipins undergo remodeling, a process carried out by the enzyme tafazzin. A mutated tafazzin gene disrupts this post-synthetic remodeling and causes Barth syndrome (BTHS), an X-linked human disease (PMID: 16973164). BTHS patients seem to lack acyl specificity and consequently, many potential cardiolipin species can exist (PMID: 16226238).

## References
PMID 16678169, PMID 21173190, PMID 22409430, PMID 18238778, PMID 16460752, PMID 24549054, PMID 7772607, PMID 14702039, PMID 17974005